Cardiolipin Biosynthesis CL(i-12:0/i-16:0/i-18:0/i-20:0) (SMP0052583, PW053491)

Organism: Homo sapiens
Category: Disease

Summary
Cardiolipin (CL) is an important component of the inner mitochondrial membrane where it constitutes about 20% of the total lipid composition. It is essential for the optimal function of numerous enzymes that are involved in mitochondrial energy metabolism. (Wikipedia) Cardiolipin biosynthesis occurs mainly in the mitochondria, but there also exists an alternative synthesis route for CDP-diacylglycerol that takes place in the endoplasmic reticulum. This second route may supplement this pathway. All membrane-localized enzymes are coloured dark green in the image. First, dihydroxyacetone phosphate (or glycerone phosphate) from glycolysis is used by the cytosolic enzyme glycerol-3-phosphate dehydrogenase [NAD(+)] to synthesize sn-glycerol 3-phosphate. Second, the mitochondrial outer membrane enzyme glycerol-3-phosphate acyltransferase esterifies an acyl-group to the sn-1 position of sn-glycerol 3-phosphate to form 1-acyl-sn-glycerol 3-phosphate (lysophosphatidic acid or LPA). Third, the enzyme 1-acyl-sn-glycerol-3-phosphate acyltransferase converts LPA into phosphatidic acid (PA or 1,2-diacyl-sn-glycerol 3-phosphate) by esterifying an acyl-group to the sn-2 position of the glycerol backbone. PA is then transferred to the inner mitochondrial membrane to continue cardiolipin synthesis. Fourth, magnesium-dependent phosphatidate cytidylyltransferase catalyzes the conversion of PA into CDP-diacylglycerol. Fifth, CDP-diacylglycerol--glycerol-3-phosphate 3-phosphatidyltransferase synthesizes phosphatidylglycerophosphate (PGP). Sixth, phosphatidylglycerophosphatase and protein-tyrosine phosphatase dephosphorylates PGP to form phosphatidylglycerol (PG). Last, cardiolipin synthase catalyzes the synthesis of cardiolipin by transferring a phosphatidyl group from a second CDP-diacylglycerol to PG. It requires a divalent metal cation cofactor. Newly synthesized cardiolipins undergo remodeling, a process carried out by the enzyme tafazzin. A mutated tafazzin gene disrupts this post-synthetic remodeling and causes Barth syndrome (BTHS), an X-linked human disease (PMID: 16973164). BTHS patients seem to lack acyl specificity and consequently, many potential cardiolipin species can exist (PMID: 16226238).

Proteins
Phosphatidate cytidylyltransferase 2 (CDS2, O95674); Cardiolipin synthase (CRLS1, Q9UJA2); CDP-diacylglycerol--glycerol-3-phosphate 3-phosphatidyltransferase, mitochondrial (PGS1, Q32NB8); Glycerol-3-phosphate acyltransferase 1, mitochondrial (GPAM, Q9HCL2); Glycerol-3-phosphate dehydrogenase [NAD(+)], cytoplasmic (GPD1, P21695); Phosphatidylglycerophosphatase and protein-tyrosine phosphatase 1 (PTPMT1, Q8WUK0); 1-acyl-sn-glycerol-3-phosphate acyltransferase epsilon (AGPAT5, Q9NUQ2)

Metabolites
CDP-DG(i-12:0/i-16:0); CDP-DG(i-18:0/i-20:0); CL(i-12:0/i-16:0/i-18:0/i-20:0); Coenzyme A; Cytidine monophosphate; Cytidine triphosphate; Dihydroxyacetone phosphate; Glycerol 3-phosphate; Hydrogen Ion; Isododecanoyl-CoA; Isohexadecanoyl-CoA; LPA(i-12:0/0:0); NAD; NADH; PA(i-12:0/i-16:0); PG(i-12:0/i-16:0); PGP(i-12:0/i-16:0); Phosphate; Pyrophosphate; Water

Steps
1. NADH + Dihydroxyacetone phosphate + Hydrogen Ion => NAD + Glycerol 3-phosphate; enzyme: Glycerol-3-phosphate dehydrogenase [NAD(+)], cytoplasmic (GPD1)
2. Isododecanoyl-CoA + Glycerol 3-phosphate => Coenzyme A + LPA(i-12:0/0:0); enzyme: Glycerol-3-phosphate acyltransferase 1, mitochondrial (GPAM)
3. LPA(i-12:0/0:0) + Isohexadecanoyl-CoA => Coenzyme A + PA(i-12:0/i-16:0); enzyme: 1-acyl-sn-glycerol-3-phosphate acyltransferase epsilon (AGPAT5)
4. Cytidine triphosphate + PA(i-12:0/i-16:0) => CDP-DG(i-12:0/i-16:0) + Pyrophosphate; enzyme: Phosphatidate cytidylyltransferase 2 (CDS2); EC 2.7.7.41
5. CDP-DG(i-12:0/i-16:0) + Glycerol 3-phosphate => Cytidine monophosphate + PGP(i-12:0/i-16:0); enzyme: CDP-diacylglycerol--glycerol-3-phosphate 3-phosphatidyltransferase, mitochondrial (PGS1); EC 2.7.8.5
6. Water + PGP(i-12:0/i-16:0) => PG(i-12:0/i-16:0) + Phosphate; enzyme: Phosphatidylglycerophosphatase and protein-tyrosine phosphatase 1 (PTPMT1)
7. PG(i-12:0/i-16:0) + CDP-DG(i-18:0/i-20:0) => Cytidine monophosphate + CL(i-12:0/i-16:0/i-18:0/i-20:0); enzyme: Cardiolipin synthase (CRLS1)

Linked pathways
Glycolysis via Dihydroxyacetone phosphate

References
PMID 16678169, PMID 21173190, PMID 22409430, PMID 18238778, PMID 16460752, PMID 24549054, PMID 7772607, PMID 14702039, PMID 17974005